1262868.0 (lanl/friendlyNets): biotin biosynthesis I
Organism: Cryptobacterium sp. CAG:338
9 reactions and 3 genes.
The model file names no subsystems; reactions are grouped by the subsystem or pathway that their identifiers have in BiGG, VMH, KEGG or MetaCyc, so a group may be only a fragment of its pathway.

1. rxn41452_c0, EC 2.1.1.197
   S-Adenosyl-L-methionine + Malonyl-acyl-carrierprotein- → S-Adenosyl-homocysteine + Malonyl-acp-methyl-ester  (cytosol)

2. 3-oxo-glutaryl-[acp] methyl ester synthase
   Malonyl-acp-methyl-ester + Malonyl-acyl-carrierprotein- ⇌ CO2 + ACP + 3-Ketoglutaryl-ACP-methyl-ester  (cytosol)
   Genes: CDD77185.1

3. 3-oxo-glutaryl-[acp] methyl ester reductase, EC 1.1.1.100
   3-Ketoglutaryl-ACP-methyl-ester + NADPH + H+ ⇌ 3-Hydroxyglutaryl-ACP-methyl-ester + NADP  (cytosol)
   Genes: CDD77187.1

4. RXN-11477, EC 4.2.1.59
   3-Hydroxyglutaryl-ACP-methyl-ester → Enoylglutaryl-ACP-methyl-esters + H2O  (cytosol)
   Genes: CDD77183.1

5. RXN-11478, EC 1.3.1.10
   NADPH + H+ + Enoylglutaryl-ACP-methyl-esters → Glutaryl-ACP-methyl-esters + NADP  (cytosol)

6. RXN-11479, EC 2.3.1.41
   Malonyl-acyl-carrierprotein- + Glutaryl-ACP-methyl-esters → CO2 + ACP + 3-Ketopimeloyl-ACP-methyl-esters  (cytosol)

7. 3-oxo-pimeloyl-[acp] methyl ester reductase, EC 1.1.1.100
   3-Ketopimeloyl-ACP-methyl-esters + NADPH + H+ ⇌ NADP + 3-hydroxypimeloyl-ACP-methyl-esters  (cytosol)
   Genes: CDD77187.1

8. RXN-11481, EC 4.2.1.59
   3-hydroxypimeloyl-ACP-methyl-esters → Enoylpimeloyl-ACP-methyl-esters + H2O  (cytosol)
   Genes: CDD77183.1

9. RXN-11482, EC 1.3.1.10
   NADPH + H+ + Enoylpimeloyl-ACP-methyl-esters → NADP + O-[S-(6-methoxycarbonylhexanoyl)pantetheine-4'-phosphoryl]-L-serine(1-) residue  (cytosol)